Porphyrin and chlorophyll metabolism in Helicobacter pylori UM037
Subsystem of 1321939.6 (emmamglass/PATHGENN), a genome-scale metabolic model of Helicobacter pylori UM037. It holds 13 reactions and 14 genes.
The model file names no subsystems; reactions are grouped by the subsystem or pathway that their identifiers have in BiGG, VMH, KEGG or MetaCyc, so a group may be only a fragment of its pathway.
The model names genes by KEGG entries, such as bpsa:BBU_1201. These are probably homologs, not this organism's own genes.

- Nicotinate ribonucleotide + Dimethylbenzimidazole <=> H+ + Niacin + alpha-Ribazole 5'-phosphate in the cytosol. CobT (EC 2.4.2.21), encoded by bpsa:BBU_1201.
- S-Adenosyl-L-methionine + Cobalt-precorrin 5B <=> S-Adenosyl-homocysteine + Cobalt-precorrin 6 + H+ in the cytosol. S-Adenosyl-L-Methionine:Cobalt-Precorrin-5B (C1)-Methyltransferase (EC 2.1.1.195), encoded by pth:PTH_0951 or fpra:CG447_11805.
- 4 Fe2+ + O2 + 4 H+ <=> 4 fe3 + 2 H2O in the cytosol. Ferroxidase, Iron Ii:Oxygen Oxidoreductase (EC 1.16.3.1), encoded by saci:Sinac_7157.
- UroporphyrinogenI + 4 H+ => CoproporphyrinogenI + 4 CO2 in the cytosol. RXN-10642 (EC 4.1.1.37), encoded by hpyi:K750_05310.
- Mg + Protoporphyrin + H2O + ATP <=> Mg-protoporphyrin IX + ADP + Phosphate + 3 H+ in the cytosol. Magnesium-protoporphyrin IX chelatase (EC 6.6.1.1), encoded by stq:Spith_1491.
- Protoporphyrin + Fe2+ <=> Heme + 2 H+ in the cytosol. FCLT (EC 4.99.1.1), encoded by hpyi:K750_06965.
- Co2+ + Sirohydrochlorin <=> Cobalt-precorrin 2 + 2 H+ in the cytosol. Anaerobic Cobalt Chelatase (EC 4.99.1.3), encoded by kal:KALB_1452.
- L-Glutamate1-semialdehyde <=> 5-Aminolevulinate in the cytosol. (S)-4-Amino-5-oxopentanoate 4,5-aminomutase (EC 5.4.3.8), encoded by hpyi:K750_03105.
- 2 5-Aminolevulinate => Porphobilinogen + 2 H2O + H+ in the cytosol. 5-Aminolevulinate hydro-lyase(adding 5-aminolevulinate and (EC 4.2.1.24), encoded by hpyi:K750_07725.
- H2O + 4 Porphobilinogen => 4 NH3 + Hydroxymethylbilane in the cytosol. (4-[2-carboxyethyl]-3-[carboxymethyl]pyrrol-2-yl)methyltransferase (hydrolysing) (EC 2.5.1.61, 4.3.1.8), encoded by hpyi:K750_07315.
- Hydroxymethylbilane <=> H2O + UroporphyrinogenIII in the cytosol. Hydroxymethylbilane hydro-lyase(cyclizing) (EC 4.2.1.75), encoded by hpyi:K750_02335.
- UroporphyrinogenIII + 4 H+ => CoproporphyrinogenIII + 4 CO2 in the cytosol. Uroporphyrinogen Iii Decarboxylase (EC 4.1.1.37), encoded by hpyi:K750_05310.
- 2 S-Adenosyl-L-methionine + CoproporphyrinogenIII <=> ProtoporphyrinogenIX + 2 5'-Deoxyadenosine + 2 CO2 + 2 L-Methionine in the cytosol. Coproporphyrinogen-Iii:S-Adenosyl-L-Methionine Oxidoreductase(Decarboxylating) (EC 1.3.98.3, 1.3.99.22), encoded by hpyi:K750_05640 or heb:U063_0121.